Path2Models BMID000000142388: Glycerolipid metabolism
Organism: Chlamydia trachomatis E/Bour
2 reactions and 7 genes.
The model assigns no subsystems; reactions are grouped by the KEGG pathway of their KEGG reaction, so a group may be only a fragment of its pathway. Arrows are two-way because the pipeline did not curate directions.

1. acyl-CoA:1-acyl-sn-glycerol-3-phosphate 2-O-acyltransferase (MNXR7806_i), EC 2.3.1.51
   a 1,2-diacylglycerol-3-phosphate + CoA <=> 1-acyl-sn-glycerol 3-phosphate + acyl-CoA  (intracellular)
   Genes: BOUR_00483 or BOUR_00832 or MetaCyc_GJU4_480_MONOMER or MetaCyc_GJU4_824_MONOMER
   KEGG R02241

2. acyl-CoA:sn-glycerol-3-phosphate 1-O-acyltransferase (MNXR6027_i), EC 2.3.1.15
   CoA + 1-acyl-sn-glycerol 3-phosphate <=> acyl-CoA + sn-glycerol 3-phosphate(2-)  (intracellular)
   Genes: BOUR_00865 or BOUR_00870 or MetaCyc_GJU4_858_MONOMER
   KEGG R00851

Genes: BOUR_00483, BOUR_00832, MetaCyc_GJU4_480_MONOMER, MetaCyc_GJU4_824_MONOMER, BOUR_00865, BOUR_00870, MetaCyc_GJU4_858_MONOMER